One subsystem of Path2Models BMID000000142681, a genome-scale metabolic model of Escherichia coli (strain ATCC 33849 / DSM 4235 / NCIB 12045 / K12 / DH1): 8 reactions and 10 genes.
The model assigns no subsystems; reactions are grouped by the KEGG pathway of their KEGG reaction, so a group may be only a fragment of its pathway. Arrows are two-way because the pipeline did not curate directions.

- 2 H(+) + succinate(2-) + NADPH ⇌ 4-oxobutanoate + H2O + NADP(+) in the intracellular. Succinate-semialdehyde:NADP+ oxidoreductase (EC 1.2.1.16, 1.2.1.79), encoded by ECDH1ME8569_2577 or MetaCyc_GJMW_1047_MONOMER.
- 2 H(+) + NADH(2-) + succinate(2-) ⇌ 4-oxobutanoate + H2O + NAD(+) in the intracellular. Succinate-semialdehyde:NAD+ oxidoreductase (EC 1.2.1.16, 1.2.1.24), encoded by ECDH1ME8569_2577 or MetaCyc_GJMW_1047_MONOMER.
- 3,4-dihydroxyphenylethyleneglycol + NAD(+) ⇌ H(+) + NADH(2-) + 3,4-dihydroxymandelaldehyde in the intracellular. 3,4-dihydroxyphenylethyleneglycol:NAD+ oxidoreductase (EC 1.1.1.1), encoded by ECDH1ME8569_0343 or ECDH1ME8569_1179 or ECDH1ME8569_1421 or ECDH1ME8569_3471.
- H2O + dioxygen + tyramine ⇌ NH4(+) + hydrogen peroxide + (4-hydroxyphenyl)acetaldehyde in the intracellular. Tyramine:oxygen oxidoreductase(deaminating)(flavin-containing) (EC 1.4.3.21, 1.4.3.22, 1.4.3.4, 1.4.3.6, 1.4.9.2), encoded by ECDH1ME8569_1331.
- H2O + dopamine + dioxygen ⇌ 3,4-dihydroxyphenylacetaldehyde + NH4(+) + hydrogen peroxide in the intracellular. 4-(2-Aminoethyl)-1,2-benzenediol:oxygen oxidoreductase(deaminating)(flavin-containing) (EC 1.4.3.21, 1.4.3.4, 1.4.3.6, 1.4.9.2), encoded by ECDH1ME8569_1331.
- H(+) + H2O + dioxygen + L-tyrosine zwitterion ⇌ H(+) + NH4(+) + 3-(4-hydroxyphenyl)pyruvate + hydrogen peroxide in the intracellular. L-Tyrosine:oxygen oxidoreductase (deaminating) (EC 1.4.3.2), encoded by ECDH1ME8569_1957 or ECDH1ME8569_3911.
- 2-oxoglutarate + L-tyrosine zwitterion ⇌ 3-(4-hydroxyphenyl)pyruvate + L-glutamate in the intracellular. L-tyrosine:2-oxoglutarate aminotransferase (EC 2.6.1.1, 2.6.1.5, 2.6.1.57, 2.6.1.9), encoded by ECDH1ME8569_1957 or ECDH1ME8569_3911 or MetaCyc_GJMW_4025_MONOMER.
- pyruvate + L-tyrosine zwitterion ⇌ 3-(4-hydroxyphenyl)pyruvate + L-alanine zwitterion in the intracellular. L-tyrosine:pyruvate aminotransferase (EC 2.6.1.58), encoded by ECDH1ME8569_1957 or ECDH1ME8569_3911.

Subsystem: Tyrosine metabolism